Citric Acid Cycle in Escherichia coli (genome 562.46745)
Subsystem of BiGGr 562_46745, a genome-scale metabolic model of Escherichia coli (genome 562.46745). It holds 14 reactions and 22 genes.
The model file names no subsystems; reactions are grouped by the subsystem or pathway that their identifiers have in BiGG, VMH, KEGG or MetaCyc, so a group may be only a fragment of its pathway.

- 2-demethylmenaquinol-8 + fumarate(2-) => 2-demethylmenaquinone-8 + succinate(2-) in the cytosol. fumarate reductase (EC 1.3.99.1), encoded by JBPOLEAL_04895 and JBPOLEAL_04896 and JBPOLEAL_04894 and JBPOLEAL_04893.
- ATP(4-) + coenzyme A(4-) + succinate(2-) <=> ADP(3-) + phosphate + succinyl-CoA(5-) in the cytosol. succinyl-CoA synthetase (ADP-forming) (EC 6.2.1.5), encoded by JBPOLEAL_03912 and JBPOLEAL_03913.
- fumarate(2-) + H2O <=> (S)-malate(2-) in the cytosol. fumarase (EC 4.2.1.2), encoded by JBPOLEAL_02374 or JBPOLEAL_04928 or JBPOLEAL_02375.
- (S)-malate(2-) + NAD(1-) <=> hydron + NADH(2-) + oxaloacetate(2-) in the cytosol. malate dehydrogenase (EC 1.1.1.299, 1.1.1.37), encoded by JBPOLEAL_00586.
- acetyl-CoA(4-) + H2O + oxaloacetate(2-) => citrate(3-) + coenzyme A(4-) + hydron in the cytosol. citrate synthase (EC 2.3.3.1, 2.3.3.16, 2.3.3.3), encoded by JBPOLEAL_03921.
- citrate(3-) => acetate + oxaloacetate(2-) in the cytosol. Citrate lyase (EC 4.1.3.6), encoded by JBPOLEAL_04019 and (JBPOLEAL_04016 and JBPOLEAL_04017 and JBPOLEAL_04018).
- citrate(3-) <=> cis-aconitate(3-) + H2O in the cytosol. aconitase (half-reaction A, Citrate hydro-lyase), encoded by JBPOLEAL_04550 or JBPOLEAL_02851.
- cis-aconitate(3-) + H2O <=> isocitrate(3-) in the cytosol. aconitase (half-reaction B, Isocitrate hydro-lyase) (EC 4.2.1.3), encoded by JBPOLEAL_04550 or JBPOLEAL_02851.
- isocitrate(3-) + NADP(3-) <=> 2-oxoglutarate(2-) + CO2 + NADPH(4-) in the cytosol. isocitrate dehydrogenase (NADP) (EC 1.1.1.42), encoded by JBPOLEAL_03089.
- 2-oxoglutarate(2-) + coenzyme A(4-) + NAD(1-) => CO2 + NADH(2-) + succinyl-CoA(5-) in the cytosol. 2-Oxogluterate dehydrogenase (EC 1.2.1.52, 1.2.4.2, 1.8.1.4), encoded by JBPOLEAL_03914 and JBPOLEAL_04552 and JBPOLEAL_03915.
- (S)-malate(2-) + menaquinone-8 => menaquinol-8 + oxaloacetate(2-) in the cytosol. Malate dehydrogenase (menaquinone 8 as acceptor), encoded by JBPOLEAL_01621.
- fumarate(2-) + menaquinol-8 => menaquinone-8 + succinate(2-) in the cytosol. fumarate reductase, encoded by JBPOLEAL_04895 and JBPOLEAL_04896 and JBPOLEAL_04894 and JBPOLEAL_04893.
- (S)-malate(2-) + ubiquinone-8 => oxaloacetate(2-) + ubiquinol-8 in the cytosol. Malate dehydrogenase (ubiquinone 8 as acceptor), encoded by JBPOLEAL_01621.
- (S)-malate(2-) + dioxygen => hydrogen peroxide + oxaloacetate(2-) in the cytosol. malate oxidase (EC 1.1.5.4), no gene assigned.

Genes: JBPOLEAL_03921, JBPOLEAL_03089, JBPOLEAL_04895, JBPOLEAL_04896, JBPOLEAL_04894, JBPOLEAL_04893, JBPOLEAL_00586, JBPOLEAL_02374, JBPOLEAL_04928, JBPOLEAL_02375, JBPOLEAL_04019, JBPOLEAL_04016, JBPOLEAL_04017, JBPOLEAL_04018, JBPOLEAL_03914, JBPOLEAL_04552, JBPOLEAL_03915, JBPOLEAL_01621, JBPOLEAL_03912, JBPOLEAL_03913, JBPOLEAL_04550, JBPOLEAL_02851